Propanoate metabolism - Helicobacter pylori 51
KEGG pathway hpd00640
Organism: Helicobacter pylori 51 (Prokaryotes > Bacteria > Campylobacterota > Helicobacter)
Genes are placed on KEGG's reference pathway by orthology. The organism may not use every step.
Class: Metabolism > Carbohydrate metabolism

Reactions:
(Z)-But-2-ene-1,2,3-tricarboxylate <=> (2S,3R)-3-Hydroxybutane-1,2,3-tricarboxylate. (2S,3R)-3-Hydroxybutane-1,2,3-tricarboxylate <=> (Z)-But-2-ene-1,2,3-tricarboxylate + H2O (R04425, EC 4.2.1.99). Catalysed by aconitate hydratase 2 / 2-methylisocitrate dehydratase: acnB (KHP_0548).
Propanoyl-CoA <=> Propionyladenylate. Propionyladenylate + CoA <=> AMP + Propanoyl-CoA (R00926, EC 6.2.1.1). Catalysed by acetyl-CoA synthetase: acoE (KHP_0390).
Propionyladenylate <=> Propanoate. ATP + Propanoate <=> Diphosphate + Propionyladenylate (R01354, EC 6.2.1.1). Catalysed by acetyl-CoA synthetase: acoE.
Propanoyl-CoA => 2-Oxobutanoate. 2 Oxidized ferredoxin + 2-Oxobutanoate + CoA <=> 2 Reduced ferredoxin + Propanoyl-CoA + CO2 + 2 H+ (R01199, EC 1.2.7.1). Catalysed by pyruvate ferredoxin oxidoreductase alpha subunit: porA (KHP_1011); pyruvate ferredoxin oxidoreductase beta subunit: porB (KHP_1012); pyruvate ferredoxin oxidoreductase delta subunit: porD (KHP_1010); pyruvate ferredoxin oxidoreductase gamma subunit: porG (KHP_1009).
Acetyl-CoA => Malonyl-CoA. ATP + Acetyl-CoA + HCO3- <=> ADP + Orthophosphate + Malonyl-CoA (R00742, EC 6.4.1.2). Catalysed by acetyl-CoA carboxylase, biotin carboxylase subunit: accC (KHP_0986); acetyl-CoA carboxylase carboxyl transferase subunit alpha: accA (KHP_0762); acetyl-CoA carboxylase carboxyl transferase subunit beta: accD (KHP_0888); acetyl-CoA carboxylase biotin carboxyl carrier protein: accB (KHP_0985).
